One subsystem of Model Exported from COBRA Toolbox (hongzhonglu/yeast_GEM_multi_omics_analysis), a genome-scale metabolic model of Saccharomyces cerevisiae S288C: 136 reactions and 13 genes.

- 4-diphospho-1D-myo-inositol pentakisphosphate + H2O -> H+ + myo-inositol hexakisphosphate + phosphate in the cytoplasm. 4PP-IP5 depyrophosphorylation to IP6, encoded by VIP1 or DDP1. model.S(601,56) curated (PR #222) | rxnDirection curated (PR #227)
- 5-diphospho-1D-myo-inositol pentakisphosphate + H2O -> H+ + myo-inositol hexakisphosphate + phosphate in the cytoplasm. 5-diphosphoinositol-1,2,3,4,6-pentakisphosphate diphosphohydrolase, encoded by DDP1. model.S(601,65) curated (PR #222)
- 5-diphospho-1D-myo-inositol pentakisphosphate + 2 H+ + phosphate <-> 4,5-bis(diphospho)-1D-myo-inositol tetrakisphosphate + H2O in the cytoplasm. 5PP-IP5 pyrophosphorylation to 4,5-PP2-IP4, encoded by VIP1.
- 5-diphospho-1D-myo-inositol pentakisphosphate + 2 H+ + phosphate <-> 5,6-bis(diphospho)-1D-myo-inositol tetrakisphosphate + H2O in the cytoplasm. 5PP-IP5 pyrophosphorylation to 5,6-PP2-IP4, encoded by VIP1.
- 5,6-bis(diphospho)-1D-myo-inositol tetrakisphosphate + 3 H2O -> 3 H+ + myo-inositol 1,3,4,5,6-pentakisphosphate + 3 phosphate in the cytoplasm. diphosphoinositol-1,3,4,6-tetrakisphosphate diphosphohydrolase, encoded by DDP1. model.S(601,314) curated (PR #222)
- 6-diphospho-1D-myo-inositol pentakisphosphate + H2O -> H+ + myo-inositol hexakisphosphate + phosphate in the cytoplasm. 6PP-IP5 depyrophosphorylation to IP6, encoded by VIP1 or DDP1. model.S(601,75) curated (PR #222) | rxnDirection curated (PR #227)
- D-glucose 6-phosphate -> 1D-myo-inositol 1-phosphate in the cytoplasm. myo-inositol-1-phosphate synthase, encoded by INO1.
- 1D-myo-inositol 1-phosphate + H2O -> myo-inositol + phosphate in the cytoplasm. myo-inositol 1-phosphatase, encoded by INM2 or INM1.
- CDP-diacylglycerol (1-16:0, 2-16:1) + myo-inositol -> 2 H+ + CMP + 1-phosphatidyl-1D-myo-inositol (1-16:0, 2-16:1) in the cytoplasm. PI synthase (1-16:0, 2-16:1), ER membrane, encoded by PIS1. model.S(1281,1146) curated (PR #222)
- CDP-diacylglycerol (1-16:1, 2-16:1) + myo-inositol -> 2 H+ + CMP + 1-phosphatidyl-1D-myo-inositol (1-16:1, 2-16:1) in the cytoplasm. PI synthase (1-16:1, 2-16:1), ER membrane, encoded by PIS1. model.S(1281,1147) curated (PR #222)
- CDP-diacylglycerol (1-18:0, 2-16:1) + myo-inositol -> 2 H+ + CMP + 1-phosphatidyl-1D-myo-inositol (1-18:0, 2-16:1) in the cytoplasm. PI synthase (1-18:0, 2-16:1), ER membrane, encoded by PIS1. model.S(1281,1148) curated (PR #222)
- CDP-diacylglycerol (1-18:1, 2-16:1) + myo-inositol -> 2 H+ + CMP + 1-phosphatidyl-1D-myo-inositol (1-18:1, 2-16:1) in the cytoplasm. PI synthase (1-18:1, 2-16:1), ER membrane, encoded by PIS1. model.S(1281,1149) curated (PR #222)
- CDP-diacylglycerol (1-16:0, 2-18:1) + myo-inositol -> 2 H+ + CMP + 1-phosphatidyl-1D-myo-inositol (1-16:0, 2-18:1) in the cytoplasm. PI synthase (1-16:0, 2-18:1), ER membrane, encoded by PIS1. model.S(1281,1150) curated (PR #222)
- CDP-diacylglycerol (1-16:1, 2-18:1) + myo-inositol -> 2 H+ + CMP + 1-phosphatidyl-1D-myo-inositol (1-16:1, 2-18:1) in the cytoplasm. PI synthase (1-16:1, 2-18:1), ER membrane, encoded by PIS1. model.S(1281,1151) curated (PR #222)
- CDP-diacylglycerol (1-18:0, 2-18:1) + myo-inositol -> 2 H+ + CMP + 1-phosphatidyl-1D-myo-inositol (1-18:0, 2-18:1) in the cytoplasm. PI synthase (1-18:0, 2-18:1), ER membrane, encoded by PIS1. model.S(1281,1152) curated (PR #222)
- CDP-diacylglycerol (1-18:1, 2-18:1) + myo-inositol -> 2 H+ + CMP + 1-phosphatidyl-1D-myo-inositol (1-18:1, 2-18:1) in the cytoplasm. PI synthase (1-18:1, 2-18:1), ER membrane, encoded by PIS1. model.S(1281,1153) curated (PR #222)
- ATP + H+ + 1-phosphatidyl-1D-myo-inositol 4-phosphate (1-16:0, 2-16:1) -> ADP + 1-phosphatidyl-1D-myo-inositol 4,5-bisphosphate (1-16:0, 2-16:1) in the cytoplasm. PI 4-P 5-kinase (1-16:0, 2-16:1), nucleus, encoded by MSS4. model.S(607,1544) curated (PR #222)
- ATP + H+ + 1-phosphatidyl-1D-myo-inositol 4-phosphate (1-16:1, 2-16:1) -> ADP + 1-phosphatidyl-1D-myo-inositol 4,5-bisphosphate (1-16:1, 2-16:1) in the cytoplasm. PI 4-P 5-kinase (1-16:1, 2-16:1), nucleus, encoded by MSS4. model.S(607,1545) curated (PR #222)
- ATP + H+ + 1-phosphatidyl-1D-myo-inositol 4-phosphate (1-18:0, 2-16:1) -> ADP + 1-phosphatidyl-1D-myo-inositol 4,5-bisphosphate (1-18:0, 2-16:1) in the cytoplasm. PI 4-P 5-kinase (1-18:0, 2-16:1), nucleus, encoded by MSS4. model.S(607,1546) curated (PR #222)
- ATP + H+ + 1-phosphatidyl-1D-myo-inositol 4-phosphate (1-18:1, 2-16:1) -> ADP + 1-phosphatidyl-1D-myo-inositol 4,5-bisphosphate (1-18:1, 2-16:1) in the cytoplasm. PI 4-P 5-kinase (1-18:1, 2-16:1), nucleus, encoded by MSS4. model.S(607,1547) curated (PR #222)
- ATP + H+ + 1-phosphatidyl-1D-myo-inositol 4-phosphate (1-16:0, 2-18:1) -> ADP + 1-phosphatidyl-1D-myo-inositol 4,5-bisphosphate (1-16:0, 2-18:1) in the cytoplasm. PI 4-P 5-kinase (1-16:0, 2-18:1), nucleus, encoded by MSS4. model.S(607,1548) curated (PR #222)
- ATP + H+ + 1-phosphatidyl-1D-myo-inositol 4-phosphate (1-16:1, 2-18:1) -> ADP + 1-phosphatidyl-1D-myo-inositol 4,5-bisphosphate (1-16:1, 2-18:1) in the cytoplasm. PI 4-P 5-kinase (1-16:1, 2-18:1), nucleus, encoded by MSS4. model.S(607,1549) curated (PR #222)
- ATP + H+ + 1-phosphatidyl-1D-myo-inositol 4-phosphate (1-18:0, 2-18:1) -> ADP + 1-phosphatidyl-1D-myo-inositol 4,5-bisphosphate (1-18:0, 2-18:1) in the cytoplasm. PI 4-P 5-kinase (1-18:0, 2-18:1), nucleus, encoded by MSS4. model.S(607,1550) curated (PR #222)
- ATP + H+ + 1-phosphatidyl-1D-myo-inositol 4-phosphate (1-18:1, 2-18:1) -> ADP + 1-phosphatidyl-1D-myo-inositol 4,5-bisphosphate (1-18:1, 2-18:1) in the cytoplasm. PI 4-P 5-kinase (1-18:1, 2-18:1), nucleus, encoded by MSS4. model.S(607,1551) curated (PR #222)
- H+ + ATP + 1-phosphatidyl-1D-myo-inositol 3-phosphate (1-16:0, 2-16:1) -> ADP + 1-phosphatidyl-1D-myo-inositol 3,5-bisphosphate (1-16:0, 2-16:1) in the cytoplasm. PI 3-P 5-kinase (1-16:0, 2-16:1), vacuolar membrane, encoded by FAB1. model.S(1658,1560) curated (PR #222)
- H+ + ATP + 1-phosphatidyl-1D-myo-inositol 3-phosphate (1-16:1, 2-16:1) -> ADP + 1-phosphatidyl-1D-myo-inositol 3,5-bisphosphate (1-16:1, 2-16:1) in the cytoplasm. PI 3-P 5-kinase (1-16:1, 2-16:1), vacuolar membrane, encoded by FAB1. model.S(1658,1561) curated (PR #222)
- H+ + ATP + 1-phosphatidyl-1D-myo-inositol 3-phosphate (1-18:0, 2-16:1) -> ADP + 1-phosphatidyl-1D-myo-inositol 3,5-bisphosphate (1-18:0, 2-16:1) in the cytoplasm. PI 3-P 5-kinase (1-18:0, 2-16:1), vacuolar membrane, encoded by FAB1. model.S(1658,1562) curated (PR #222)
- H+ + ATP + 1-phosphatidyl-1D-myo-inositol 3-phosphate (1-18:1, 2-16:1) -> ADP + 1-phosphatidyl-1D-myo-inositol 3,5-bisphosphate (1-18:1, 2-16:1) in the cytoplasm. PI 3-P 5-kinase (1-18:1, 2-16:1), vacuolar membrane, encoded by FAB1. model.S(1658,1563) curated (PR #222)
- H+ + ATP + 1-phosphatidyl-1D-myo-inositol 3-phosphate (1-16:0, 2-18:1) -> ADP + 1-phosphatidyl-1D-myo-inositol 3,5-bisphosphate (1-16:0, 2-18:1) in the cytoplasm. PI 3-P 5-kinase (1-16:0, 2-18:1), vacuolar membrane, encoded by FAB1. model.S(1658,1564) curated (PR #222)
- H+ + ATP + 1-phosphatidyl-1D-myo-inositol 3-phosphate (1-16:1, 2-18:1) -> ADP + 1-phosphatidyl-1D-myo-inositol 3,5-bisphosphate (1-16:1, 2-18:1) in the cytoplasm. PI 3-P 5-kinase (1-16:1, 2-18:1), vacuolar membrane, encoded by FAB1. model.S(1658,1565) curated (PR #222)
- H+ + ATP + 1-phosphatidyl-1D-myo-inositol 3-phosphate (1-18:0, 2-18:1) -> ADP + 1-phosphatidyl-1D-myo-inositol 3,5-bisphosphate (1-18:0, 2-18:1) in the cytoplasm. PI 3-P 5-kinase (1-18:0, 2-18:1), vacuolar membrane, encoded by FAB1. model.S(1658,1566) curated (PR #222)
- H+ + ATP + 1-phosphatidyl-1D-myo-inositol 3-phosphate (1-18:1, 2-18:1) -> ADP + 1-phosphatidyl-1D-myo-inositol 3,5-bisphosphate (1-18:1, 2-18:1) in the cytoplasm. PI 3-P 5-kinase (1-18:1, 2-18:1), vacuolar membrane, encoded by FAB1. model.S(1658,1567) curated (PR #222)
- H2O + 1-phosphatidyl-1D-myo-inositol 3-phosphate (1-16:0, 2-16:1) -> 2 H+ + phosphate + 1-phosphatidyl-1D-myo-inositol (1-16:0, 2-16:1) in the cytoplasm. PI 3-P phosphatase (1-16:0, 2-16:1), ER membrane, encoded by SAC1. model.S(1281,1802) curated (PR #222)
- H2O + 1-phosphatidyl-1D-myo-inositol 3-phosphate (1-16:1, 2-16:1) -> 2 H+ + phosphate + 1-phosphatidyl-1D-myo-inositol (1-16:1, 2-16:1) in the cytoplasm. PI 3-P phosphatase (1-16:1, 2-16:1), ER membrane, encoded by SAC1. model.S(1281,1803) curated (PR #222)
- H2O + 1-phosphatidyl-1D-myo-inositol 3-phosphate (1-18:0, 2-16:1) -> 2 H+ + phosphate + 1-phosphatidyl-1D-myo-inositol (1-18:0, 2-16:1) in the cytoplasm. PI 3-P phosphatase (1-18:0, 2-16:1), ER membrane, encoded by SAC1. model.S(1281,1804) curated (PR #222)
- H2O + 1-phosphatidyl-1D-myo-inositol 3-phosphate (1-18:1, 2-16:1) -> 2 H+ + phosphate + 1-phosphatidyl-1D-myo-inositol (1-18:1, 2-16:1) in the cytoplasm. PI 3-P phosphatase (1-18:1, 2-16:1), ER membrane, encoded by SAC1. model.S(1281,1805) curated (PR #222)
- H2O + 1-phosphatidyl-1D-myo-inositol 3-phosphate (1-16:0, 2-18:1) -> 2 H+ + phosphate + 1-phosphatidyl-1D-myo-inositol (1-16:0, 2-18:1) in the cytoplasm. PI 3-P phosphatase (1-16:0, 2-18:1), ER membrane, encoded by SAC1. model.S(1281,1806) curated (PR #222)
- H2O + 1-phosphatidyl-1D-myo-inositol 3-phosphate (1-16:1, 2-18:1) -> 2 H+ + phosphate + 1-phosphatidyl-1D-myo-inositol (1-16:1, 2-18:1) in the cytoplasm. PI 3-P phosphatase (1-16:1, 2-18:1), ER membrane, encoded by SAC1. model.S(1281,1807) curated (PR #222)
- H2O + 1-phosphatidyl-1D-myo-inositol 3-phosphate (1-18:0, 2-18:1) -> 2 H+ + phosphate + 1-phosphatidyl-1D-myo-inositol (1-18:0, 2-18:1) in the cytoplasm. PI 3-P phosphatase (1-18:0, 2-18:1), ER membrane, encoded by SAC1. model.S(1281,1808) curated (PR #222)
- H2O + 1-phosphatidyl-1D-myo-inositol 3-phosphate (1-18:1, 2-18:1) -> 2 H+ + phosphate + 1-phosphatidyl-1D-myo-inositol (1-18:1, 2-18:1) in the cytoplasm. PI 3-P phosphatase (1-18:1, 2-18:1), ER membrane, encoded by SAC1. model.S(1281,1809) curated (PR #222)
- H2O + 1-phosphatidyl-1D-myo-inositol 3-phosphate (1-16:0, 2-16:1) -> phosphate + 2 H+ + 1-phosphatidyl-1D-myo-inositol (1-16:0, 2-16:1) in the cytoplasm. PI 3-P phosphatase (1-16:0, 2-16:1), Golgi membrane, encoded by SAC1. model.S(1640,1810) curated (PR #222)
- H2O + 1-phosphatidyl-1D-myo-inositol 3-phosphate (1-16:1, 2-16:1) -> phosphate + 2 H+ + 1-phosphatidyl-1D-myo-inositol (1-16:1, 2-16:1) in the cytoplasm. PI 3-P phosphatase (1-16:1, 2-16:1), Golgi membrane, encoded by SAC1. model.S(1640,1811) curated (PR #222)
- H2O + 1-phosphatidyl-1D-myo-inositol 3-phosphate (1-18:0, 2-16:1) -> phosphate + 2 H+ + 1-phosphatidyl-1D-myo-inositol (1-18:0, 2-16:1) in the cytoplasm. PI 3-P phosphatase (1-18:0, 2-16:1), Golgi membrane, encoded by SAC1. model.S(1640,1812) curated (PR #222)
- H2O + 1-phosphatidyl-1D-myo-inositol 3-phosphate (1-18:1, 2-16:1) -> phosphate + 2 H+ + 1-phosphatidyl-1D-myo-inositol (1-18:1, 2-16:1) in the cytoplasm. PI 3-P phosphatase (1-18:1, 2-16:1), Golgi membrane, encoded by SAC1. model.S(1640,1813) curated (PR #222)
- H2O + 1-phosphatidyl-1D-myo-inositol 3-phosphate (1-16:0, 2-18:1) -> phosphate + 2 H+ + 1-phosphatidyl-1D-myo-inositol (1-16:0, 2-18:1) in the cytoplasm. PI 3-P phosphatase (1-16:0, 2-18:1), Golgi membrane, encoded by SAC1. model.S(1640,1814) curated (PR #222)
- H2O + 1-phosphatidyl-1D-myo-inositol 3-phosphate (1-16:1, 2-18:1) -> phosphate + 2 H+ + 1-phosphatidyl-1D-myo-inositol (1-16:1, 2-18:1) in the cytoplasm. PI 3-P phosphatase (1-16:1, 2-18:1), Golgi membrane, encoded by SAC1. model.S(1640,1815) curated (PR #222)
- H2O + 1-phosphatidyl-1D-myo-inositol 3-phosphate (1-18:0, 2-18:1) -> phosphate + 2 H+ + 1-phosphatidyl-1D-myo-inositol (1-18:0, 2-18:1) in the cytoplasm. PI 3-P phosphatase (1-18:0, 2-18:1), Golgi membrane, encoded by SAC1. model.S(1640,1816) curated (PR #222)
- H2O + 1-phosphatidyl-1D-myo-inositol 3-phosphate (1-18:1, 2-18:1) -> phosphate + 2 H+ + 1-phosphatidyl-1D-myo-inositol (1-18:1, 2-18:1) in the cytoplasm. PI 3-P phosphatase (1-18:1, 2-18:1), Golgi membrane, encoded by SAC1. model.S(1640,1817) curated (PR #222)
- H2O + 1-phosphatidyl-1D-myo-inositol 4-phosphate (1-16:0, 2-16:1) -> 2 H+ + phosphate + 1-phosphatidyl-1D-myo-inositol (1-16:0, 2-16:1) in the cytoplasm. PI 4-P phosphatase (1-16:0, 2-16:1), ER membrane, encoded by SAC1. model.S(1281,1834) curated (PR #222)
- H2O + 1-phosphatidyl-1D-myo-inositol 4-phosphate (1-16:1, 2-16:1) -> 2 H+ + phosphate + 1-phosphatidyl-1D-myo-inositol (1-16:1, 2-16:1) in the cytoplasm. PI 4-P phosphatase (1-16:1, 2-16:1), ER membrane, encoded by SAC1. model.S(1281,1835) curated (PR #222)
- H2O + 1-phosphatidyl-1D-myo-inositol 4-phosphate (1-18:0, 2-16:1) -> 2 H+ + phosphate + 1-phosphatidyl-1D-myo-inositol (1-18:0, 2-16:1) in the cytoplasm. PI 4-P phosphatase (1-18:0, 2-16:1), ER membrane, encoded by SAC1. model.S(1281,1836) curated (PR #222)
- H2O + 1-phosphatidyl-1D-myo-inositol 4-phosphate (1-18:1, 2-16:1) -> 2 H+ + phosphate + 1-phosphatidyl-1D-myo-inositol (1-18:1, 2-16:1) in the cytoplasm. PI 4-P phosphatase (1-18:1, 2-16:1), ER membrane, encoded by SAC1. model.S(1281,1837) curated (PR #222)
- H2O + 1-phosphatidyl-1D-myo-inositol 4-phosphate (1-16:0, 2-18:1) -> 2 H+ + phosphate + 1-phosphatidyl-1D-myo-inositol (1-16:0, 2-18:1) in the cytoplasm. PI 4-P phosphatase (1-16:0, 2-18:1), ER membrane, encoded by SAC1. model.S(1281,1838) curated (PR #222)
- H2O + 1-phosphatidyl-1D-myo-inositol 4-phosphate (1-16:1, 2-18:1) -> 2 H+ + phosphate + 1-phosphatidyl-1D-myo-inositol (1-16:1, 2-18:1) in the cytoplasm. PI 4-P phosphatase (1-16:1, 2-18:1), ER membrane, encoded by SAC1. model.S(1281,1839) curated (PR #222)
- H2O + 1-phosphatidyl-1D-myo-inositol 4-phosphate (1-18:0, 2-18:1) -> 2 H+ + phosphate + 1-phosphatidyl-1D-myo-inositol (1-18:0, 2-18:1) in the cytoplasm. PI 4-P phosphatase (1-18:0, 2-18:1), ER membrane, encoded by SAC1. model.S(1281,1840) curated (PR #222)
- H2O + 1-phosphatidyl-1D-myo-inositol 4-phosphate (1-18:1, 2-18:1) -> 2 H+ + phosphate + 1-phosphatidyl-1D-myo-inositol (1-18:1, 2-18:1) in the cytoplasm. PI 4-P phosphatase (1-18:1, 2-18:1), ER membrane, encoded by SAC1. model.S(1281,1841) curated (PR #222)
- H2O + 1-phosphatidyl-1D-myo-inositol 4-phosphate (1-16:0, 2-16:1) -> phosphate + 2 H+ + 1-phosphatidyl-1D-myo-inositol (1-16:0, 2-16:1) in the cytoplasm. PI 4-P phosphatase (1-16:0, 2-16:1), Golgi membrane, encoded by SAC1. model.S(1640,1842) curated (PR #222)
- H2O + 1-phosphatidyl-1D-myo-inositol 4-phosphate (1-16:1, 2-16:1) -> phosphate + 2 H+ + 1-phosphatidyl-1D-myo-inositol (1-16:1, 2-16:1) in the cytoplasm. PI 4-P phosphatase (1-16:1, 2-16:1), Golgi membrane, encoded by SAC1. model.S(1640,1843) curated (PR #222)
- H2O + 1-phosphatidyl-1D-myo-inositol 4-phosphate (1-18:0, 2-16:1) -> phosphate + 2 H+ + 1-phosphatidyl-1D-myo-inositol (1-18:0, 2-16:1) in the cytoplasm. PI 4-P phosphatase (1-18:0, 2-16:1), Golgi membrane, encoded by SAC1. model.S(1640,1844) curated (PR #222)
- H2O + 1-phosphatidyl-1D-myo-inositol 4-phosphate (1-18:1, 2-16:1) -> phosphate + 2 H+ + 1-phosphatidyl-1D-myo-inositol (1-18:1, 2-16:1) in the cytoplasm. PI 4-P phosphatase (1-18:1, 2-16:1), Golgi membrane, encoded by SAC1. model.S(1640,1845) curated (PR #222)
- H2O + 1-phosphatidyl-1D-myo-inositol 4-phosphate (1-16:0, 2-18:1) -> phosphate + 2 H+ + 1-phosphatidyl-1D-myo-inositol (1-16:0, 2-18:1) in the cytoplasm. PI 4-P phosphatase (1-16:0, 2-18:1), Golgi membrane, encoded by SAC1. model.S(1640,1846) curated (PR #222)
- H2O + 1-phosphatidyl-1D-myo-inositol 4-phosphate (1-16:1, 2-18:1) -> phosphate + 2 H+ + 1-phosphatidyl-1D-myo-inositol (1-16:1, 2-18:1) in the cytoplasm. PI 4-P phosphatase (1-16:1, 2-18:1), Golgi membrane, encoded by SAC1. model.S(1640,1847) curated (PR #222)
- H2O + 1-phosphatidyl-1D-myo-inositol 4-phosphate (1-18:0, 2-18:1) -> phosphate + 2 H+ + 1-phosphatidyl-1D-myo-inositol (1-18:0, 2-18:1) in the cytoplasm. PI 4-P phosphatase (1-18:0, 2-18:1), Golgi membrane, encoded by SAC1. model.S(1640,1848) curated (PR #222)
- H2O + 1-phosphatidyl-1D-myo-inositol 4-phosphate (1-18:1, 2-18:1) -> phosphate + 2 H+ + 1-phosphatidyl-1D-myo-inositol (1-18:1, 2-18:1) in the cytoplasm. PI 4-P phosphatase (1-18:1, 2-18:1), Golgi membrane, encoded by SAC1. model.S(1640,1849) curated (PR #222)
- H2O + 1-phosphatidyl-1D-myo-inositol 3,5-bisphosphate (1-16:0, 2-16:1) -> 2 H+ + 1-phosphatidyl-1D-myo-inositol 3-phosphate (1-16:0, 2-16:1) + phosphate in the cytoplasm. PI 3,5-P2 phosphatase (1-16:0, 2-16:1), cell envelope, encoded by INP52 or INP53. model.S(600,1850) curated (PR #222)
- H2O + 1-phosphatidyl-1D-myo-inositol 3-phosphate (1-16:0, 2-16:1) -> 2 H+ + 1-phosphatidyl-1D-myo-inositol (1-16:0, 2-16:1) + phosphate in the cytoplasm. PI 3-P phosphatase (1-16:0, 2-16:1), cell envelope, encoded by INP52 or INP53. model.S(600,1786) curated (PR #222)
- H2O + 1-phosphatidyl-1D-myo-inositol 3,5-bisphosphate (1-16:1, 2-16:1) -> 2 H+ + phosphate + 1-phosphatidyl-1D-myo-inositol 3-phosphate (1-16:1, 2-16:1) in the cytoplasm. PI 3,5-P2 phosphatase (1-16:1, 2-16:1), cell envelope, encoded by INP52 or INP53. model.S(600,1851) curated (PR #222)
- H2O + 1-phosphatidyl-1D-myo-inositol 3-phosphate (1-16:1, 2-16:1) -> 2 H+ + 1-phosphatidyl-1D-myo-inositol (1-16:1, 2-16:1) + phosphate in the cytoplasm. PI 3-P phosphatase (1-16:1, 2-16:1), cell envelope, encoded by INP52 or INP53. model.S(600,1787) curated (PR #222)
- H2O + 1-phosphatidyl-1D-myo-inositol 3,5-bisphosphate (1-18:0, 2-16:1) -> 2 H+ + phosphate + 1-phosphatidyl-1D-myo-inositol 3-phosphate (1-18:0, 2-16:1) in the cytoplasm. PI 3,5-P2 phosphatase (1-18:0, 2-16:1), cell envelope, encoded by INP52 or INP53. model.S(600,1852) curated (PR #222)
- H2O + 1-phosphatidyl-1D-myo-inositol 3-phosphate (1-18:0, 2-16:1) -> 2 H+ + 1-phosphatidyl-1D-myo-inositol (1-18:0, 2-16:1) + phosphate in the cytoplasm. PI 3-P phosphatase (1-18:0, 2-16:1), cell envelope, encoded by INP52 or INP53. model.S(600,1788) curated (PR #222)
- H2O + 1-phosphatidyl-1D-myo-inositol 3,5-bisphosphate (1-18:1, 2-16:1) -> 2 H+ + phosphate + 1-phosphatidyl-1D-myo-inositol 3-phosphate (1-18:1, 2-16:1) in the cytoplasm. PI 3,5-P2 phosphatase (1-18:1, 2-16:1), cell envelope, encoded by INP52 or INP53. model.S(600,1853) curated (PR #222)
- H2O + 1-phosphatidyl-1D-myo-inositol 3-phosphate (1-18:1, 2-16:1) -> 2 H+ + 1-phosphatidyl-1D-myo-inositol (1-18:1, 2-16:1) + phosphate in the cytoplasm. PI 3-P phosphatase (1-18:1, 2-16:1), cell envelope, encoded by INP52 or INP53. model.S(600,1789) curated (PR #222)
- H2O + 1-phosphatidyl-1D-myo-inositol 3,5-bisphosphate (1-16:0, 2-18:1) -> 2 H+ + phosphate + 1-phosphatidyl-1D-myo-inositol 3-phosphate (1-16:0, 2-18:1) in the cytoplasm. PI 3,5-P2 phosphatase (1-16:0, 2-18:1), cell envelope, encoded by INP52 or INP53. model.S(600,1854) curated (PR #222)
- H2O + 1-phosphatidyl-1D-myo-inositol 3-phosphate (1-16:0, 2-18:1) -> 2 H+ + 1-phosphatidyl-1D-myo-inositol (1-16:0, 2-18:1) + phosphate in the cytoplasm. PI 3-P phosphatase (1-16:0, 2-18:1), cell envelope, encoded by INP52 or INP53. model.S(600,1790) curated (PR #222)
- H2O + 1-phosphatidyl-1D-myo-inositol 3,5-bisphosphate (1-16:1, 2-18:1) -> 2 H+ + phosphate + 1-phosphatidyl-1D-myo-inositol 3-phosphate (1-16:1, 2-18:1) in the cytoplasm. PI 3,5-P2 phosphatase (1-16:1, 2-18:1), cell envelope, encoded by INP52 or INP53. model.S(600,1855) curated (PR #222)
- H2O + 1-phosphatidyl-1D-myo-inositol 3-phosphate (1-16:1, 2-18:1) -> 2 H+ + 1-phosphatidyl-1D-myo-inositol (1-16:1, 2-18:1) + phosphate in the cytoplasm. PI 3-P phosphatase (1-16:1, 2-18:1), cell envelope, encoded by INP52 or INP53. model.S(600,1791) curated (PR #222)
- H2O + 1-phosphatidyl-1D-myo-inositol 3,5-bisphosphate (1-18:0, 2-18:1) -> 2 H+ + phosphate + 1-phosphatidyl-1D-myo-inositol 3-phosphate (1-18:0, 2-18:1) in the cytoplasm. PI 3,5-P2 phosphatase (1-18:0, 2-18:1), cell envelope, encoded by INP52 or INP53. model.S(600,1856) curated (PR #222)
- H2O + 1-phosphatidyl-1D-myo-inositol 3-phosphate (1-18:0, 2-18:1) -> 2 H+ + 1-phosphatidyl-1D-myo-inositol (1-18:0, 2-18:1) + phosphate in the cytoplasm. PI 3-P phosphatase (1-18:0, 2-18:1), cell envelope, encoded by INP52 or INP53. model.S(600,1792) curated (PR #222)
- H2O + 1-phosphatidyl-1D-myo-inositol 3,5-bisphosphate (1-18:1, 2-18:1) -> 2 H+ + phosphate + 1-phosphatidyl-1D-myo-inositol 3-phosphate (1-18:1, 2-18:1) in the cytoplasm. PI 3,5-P2 phosphatase (1-18:1, 2-18:1), cell envelope, encoded by INP52 or INP53. model.S(600,1857) curated (PR #222)
- H2O + 1-phosphatidyl-1D-myo-inositol 3-phosphate (1-18:1, 2-18:1) -> 2 H+ + 1-phosphatidyl-1D-myo-inositol (1-18:1, 2-18:1) + phosphate in the cytoplasm. PI 3-P phosphatase (1-18:1, 2-18:1), cell envelope, encoded by INP52 or INP53. model.S(600,1793) curated (PR #222)
- H2O + 1-phosphatidyl-1D-myo-inositol 3,5-bisphosphate (1-16:0, 2-16:1) -> 2 H+ + phosphate + 1-phosphatidyl-1D-myo-inositol 3-phosphate (1-16:0, 2-16:1) in the cytoplasm. PI 3,5-P2 phosphatase (1-16:0, 2-16:1), cytoplasm, encoded by INP52 or INP53. model.S(601,1858) curated (PR #222)
- H2O + 1-phosphatidyl-1D-myo-inositol 3-phosphate (1-16:0, 2-16:1) -> 2 H+ + phosphate + 1-phosphatidyl-1D-myo-inositol (1-16:0, 2-16:1) in the cytoplasm. PI 3-P phosphatase (1-16:0, 2-16:1), cytoplasm, encoded by YMR1 or INP52 or INP53. model.S(601,1794) curated (PR #222)
- H2O + 1-phosphatidyl-1D-myo-inositol 3,5-bisphosphate (1-16:1, 2-16:1) -> 2 H+ + phosphate + 1-phosphatidyl-1D-myo-inositol 3-phosphate (1-16:1, 2-16:1) in the cytoplasm. PI 3,5-P2 phosphatase (1-16:1, 2-16:1), cytoplasm, encoded by INP52 or INP53. model.S(601,1859) curated (PR #222)
- H2O + 1-phosphatidyl-1D-myo-inositol 3-phosphate (1-16:1, 2-16:1) -> 2 H+ + phosphate + 1-phosphatidyl-1D-myo-inositol (1-16:1, 2-16:1) in the cytoplasm. PI 3-P phosphatase (1-16:1, 2-16:1), cytoplasm, encoded by YMR1 or INP52 or INP53. model.S(601,1795) curated (PR #222)
- H2O + 1-phosphatidyl-1D-myo-inositol 3,5-bisphosphate (1-18:0, 2-16:1) -> 2 H+ + phosphate + 1-phosphatidyl-1D-myo-inositol 3-phosphate (1-18:0, 2-16:1) in the cytoplasm. PI 3,5-P2 phosphatase (1-18:0, 2-16:1), cytoplasm, encoded by INP52 or INP53. model.S(601,1860) curated (PR #222)
- H2O + 1-phosphatidyl-1D-myo-inositol 3-phosphate (1-18:0, 2-16:1) -> 2 H+ + phosphate + 1-phosphatidyl-1D-myo-inositol (1-18:0, 2-16:1) in the cytoplasm. PI 3-P phosphatase (1-18:0, 2-16:1), cytoplasm, encoded by YMR1 or INP52 or INP53. model.S(601,1796) curated (PR #222)
- H2O + 1-phosphatidyl-1D-myo-inositol 3,5-bisphosphate (1-18:1, 2-16:1) -> 2 H+ + phosphate + 1-phosphatidyl-1D-myo-inositol 3-phosphate (1-18:1, 2-16:1) in the cytoplasm. PI 3,5-P2 phosphatase (1-18:1, 2-16:1), cytoplasm, encoded by INP52 or INP53. model.S(601,1861) curated (PR #222)
- H2O + 1-phosphatidyl-1D-myo-inositol 3-phosphate (1-18:1, 2-16:1) -> 2 H+ + phosphate + 1-phosphatidyl-1D-myo-inositol (1-18:1, 2-16:1) in the cytoplasm. PI 3-P phosphatase (1-18:1, 2-16:1), cytoplasm, encoded by YMR1 or INP52 or INP53. model.S(601,1797) curated (PR #222)
- H2O + 1-phosphatidyl-1D-myo-inositol 3,5-bisphosphate (1-16:0, 2-18:1) -> 2 H+ + phosphate + 1-phosphatidyl-1D-myo-inositol 3-phosphate (1-16:0, 2-18:1) in the cytoplasm. PI 3,5-P2 phosphatase (1-16:0, 2-18:1), cytoplasm, encoded by INP52 or INP53. model.S(601,1862) curated (PR #222)
- H2O + 1-phosphatidyl-1D-myo-inositol 3-phosphate (1-16:0, 2-18:1) -> 2 H+ + phosphate + 1-phosphatidyl-1D-myo-inositol (1-16:0, 2-18:1) in the cytoplasm. PI 3-P phosphatase (1-16:0, 2-18:1), cytoplasm, encoded by YMR1 or INP52 or INP53. model.S(601,1798) curated (PR #222)
- H2O + 1-phosphatidyl-1D-myo-inositol 3,5-bisphosphate (1-16:1, 2-18:1) -> 2 H+ + phosphate + 1-phosphatidyl-1D-myo-inositol 3-phosphate (1-16:1, 2-18:1) in the cytoplasm. PI 3,5-P2 phosphatase (1-16:1, 2-18:1), cytoplasm, encoded by INP52 or INP53. model.S(601,1863) curated (PR #222)
- H2O + 1-phosphatidyl-1D-myo-inositol 3-phosphate (1-16:1, 2-18:1) -> 2 H+ + phosphate + 1-phosphatidyl-1D-myo-inositol (1-16:1, 2-18:1) in the cytoplasm. PI 3-P phosphatase (1-16:1, 2-18:1), cytoplasm, encoded by YMR1 or INP52 or INP53. model.S(601,1799) curated (PR #222)
- H2O + 1-phosphatidyl-1D-myo-inositol 3,5-bisphosphate (1-18:0, 2-18:1) -> 2 H+ + phosphate + 1-phosphatidyl-1D-myo-inositol 3-phosphate (1-18:0, 2-18:1) in the cytoplasm. PI 3,5-P2 phosphatase (1-18:0, 2-18:1), cytoplasm, encoded by INP52 or INP53. model.S(601,1864) curated (PR #222)
- H2O + 1-phosphatidyl-1D-myo-inositol 3-phosphate (1-18:0, 2-18:1) -> 2 H+ + phosphate + 1-phosphatidyl-1D-myo-inositol (1-18:0, 2-18:1) in the cytoplasm. PI 3-P phosphatase (1-18:0, 2-18:1), cytoplasm, encoded by YMR1 or INP52 or INP53. model.S(601,1800) curated (PR #222)
- H2O + 1-phosphatidyl-1D-myo-inositol 3,5-bisphosphate (1-18:1, 2-18:1) -> 2 H+ + phosphate + 1-phosphatidyl-1D-myo-inositol 3-phosphate (1-18:1, 2-18:1) in the cytoplasm. PI 3,5-P2 phosphatase (1-18:1, 2-18:1), cytoplasm, encoded by INP52 or INP53. model.S(601,1865) curated (PR #222)
- H2O + 1-phosphatidyl-1D-myo-inositol 3-phosphate (1-18:1, 2-18:1) -> 2 H+ + phosphate + 1-phosphatidyl-1D-myo-inositol (1-18:1, 2-18:1) in the cytoplasm. PI 3-P phosphatase (1-18:1, 2-18:1), cytoplasm, encoded by YMR1 or INP52 or INP53. model.S(601,1801) curated (PR #222)
- H2O + 1-phosphatidyl-1D-myo-inositol 4,5-bisphosphate (1-16:0, 2-16:1) -> 2 H+ + phosphate + 1-phosphatidyl-1D-myo-inositol 4-phosphate (1-16:0, 2-16:1) in the cytoplasm. PI 4,5-P2 phosphatase (1-16:0, 2-16:1), cytoplasm, encoded by INP51 or INP52 or INP53. model.S(601,1874) curated (PR #222)
- H2O + 1-phosphatidyl-1D-myo-inositol 4-phosphate (1-16:0, 2-16:1) -> 2 H+ + phosphate + 1-phosphatidyl-1D-myo-inositol (1-16:0, 2-16:1) in the cytoplasm. PI 4-P phosphatase (1-16:0, 2-16:1), cytoplasm, encoded by INP52 or INP53. model.S(601,1826) curated (PR #222)
- H2O + 1-phosphatidyl-1D-myo-inositol 4,5-bisphosphate (1-16:1, 2-16:1) -> 2 H+ + phosphate + 1-phosphatidyl-1D-myo-inositol 4-phosphate (1-16:1, 2-16:1) in the cytoplasm. PI 4,5-P2 phosphatase (1-16:1, 2-16:1), cytoplasm, encoded by INP51 or INP52 or INP53. model.S(601,1875) curated (PR #222)
- H2O + 1-phosphatidyl-1D-myo-inositol 4-phosphate (1-16:1, 2-16:1) -> 2 H+ + phosphate + 1-phosphatidyl-1D-myo-inositol (1-16:1, 2-16:1) in the cytoplasm. PI 4-P phosphatase (1-16:1, 2-16:1), cytoplasm, encoded by INP52 or INP53. model.S(601,1827) curated (PR #222)
- H2O + 1-phosphatidyl-1D-myo-inositol 4,5-bisphosphate (1-18:0, 2-16:1) -> 2 H+ + phosphate + 1-phosphatidyl-1D-myo-inositol 4-phosphate (1-18:0, 2-16:1) in the cytoplasm. PI 4,5-P2 phosphatase (1-18:0, 2-16:1), cytoplasm, encoded by INP51 or INP52 or INP53. model.S(601,1876) curated (PR #222)
- H2O + 1-phosphatidyl-1D-myo-inositol 4-phosphate (1-18:0, 2-16:1) -> 2 H+ + phosphate + 1-phosphatidyl-1D-myo-inositol (1-18:0, 2-16:1) in the cytoplasm. PI 4-P phosphatase (1-18:0, 2-16:1), cytoplasm, encoded by INP52 or INP53. model.S(601,1828) curated (PR #222)
- H2O + 1-phosphatidyl-1D-myo-inositol 4,5-bisphosphate (1-18:1, 2-16:1) -> 2 H+ + phosphate + 1-phosphatidyl-1D-myo-inositol 4-phosphate (1-18:1, 2-16:1) in the cytoplasm. PI 4,5-P2 phosphatase (1-18:1, 2-16:1), cytoplasm, encoded by INP51 or INP52 or INP53. model.S(601,1877) curated (PR #222)
- H2O + 1-phosphatidyl-1D-myo-inositol 4-phosphate (1-18:1, 2-16:1) -> 2 H+ + phosphate + 1-phosphatidyl-1D-myo-inositol (1-18:1, 2-16:1) in the cytoplasm. PI 4-P phosphatase (1-18:1, 2-16:1), cytoplasm, encoded by INP52 or INP53. model.S(601,1829) curated (PR #222)
- H2O + 1-phosphatidyl-1D-myo-inositol 4,5-bisphosphate (1-16:0, 2-18:1) -> 2 H+ + phosphate + 1-phosphatidyl-1D-myo-inositol 4-phosphate (1-16:0, 2-18:1) in the cytoplasm. PI 4,5-P2 phosphatase (1-16:0, 2-18:1), cytoplasm, encoded by INP51 or INP52 or INP53. model.S(601,1878) curated (PR #222)
- H2O + 1-phosphatidyl-1D-myo-inositol 4-phosphate (1-16:0, 2-18:1) -> 2 H+ + phosphate + 1-phosphatidyl-1D-myo-inositol (1-16:0, 2-18:1) in the cytoplasm. PI 4-P phosphatase (1-16:0, 2-18:1), cytoplasm, encoded by INP52 or INP53. model.S(601,1830) curated (PR #222)
- H2O + 1-phosphatidyl-1D-myo-inositol 4,5-bisphosphate (1-16:1, 2-18:1) -> 2 H+ + phosphate + 1-phosphatidyl-1D-myo-inositol 4-phosphate (1-16:1, 2-18:1) in the cytoplasm. PI 4,5-P2 phosphatase (1-16:1, 2-18:1), cytoplasm, encoded by INP51 or INP52 or INP53. model.S(601,1879) curated (PR #222)
- H2O + 1-phosphatidyl-1D-myo-inositol 4-phosphate (1-16:1, 2-18:1) -> 2 H+ + phosphate + 1-phosphatidyl-1D-myo-inositol (1-16:1, 2-18:1) in the cytoplasm. PI 4-P phosphatase (1-16:1, 2-18:1), cytoplasm, encoded by INP52 or INP53. model.S(601,1831) curated (PR #222)
- H2O + 1-phosphatidyl-1D-myo-inositol 4,5-bisphosphate (1-18:0, 2-18:1) -> 2 H+ + phosphate + 1-phosphatidyl-1D-myo-inositol 4-phosphate (1-18:0, 2-18:1) in the cytoplasm. PI 4,5-P2 phosphatase (1-18:0, 2-18:1), cytoplasm, encoded by INP51 or INP52 or INP53. model.S(601,1880) curated (PR #222)
- H2O + 1-phosphatidyl-1D-myo-inositol 4-phosphate (1-18:0, 2-18:1) -> 2 H+ + phosphate + 1-phosphatidyl-1D-myo-inositol (1-18:0, 2-18:1) in the cytoplasm. PI 4-P phosphatase (1-18:0, 2-18:1), cytoplasm, encoded by INP52 or INP53. model.S(601,1832) curated (PR #222)
- H2O + 1-phosphatidyl-1D-myo-inositol 4,5-bisphosphate (1-18:1, 2-18:1) -> 2 H+ + phosphate + 1-phosphatidyl-1D-myo-inositol 4-phosphate (1-18:1, 2-18:1) in the cytoplasm. PI 4,5-P2 phosphatase (1-18:1, 2-18:1), cytoplasm, encoded by INP51 or INP52 or INP53. model.S(601,1881) curated (PR #222)
- H2O + 1-phosphatidyl-1D-myo-inositol 4-phosphate (1-18:1, 2-18:1) -> 2 H+ + phosphate + 1-phosphatidyl-1D-myo-inositol (1-18:1, 2-18:1) in the cytoplasm. PI 4-P phosphatase (1-18:1, 2-18:1), cytoplasm, encoded by INP52 or INP53. model.S(601,1833) curated (PR #222)
- H+ + ATP + 1-phosphatidyl-1D-myo-inositol 4-phosphate (1-16:0, 2-16:1) -> ADP + 1-phosphatidyl-1D-myo-inositol 4,5-bisphosphate (1-16:0, 2-16:1) in the cytoplasm. PI 4-P 5-kinase (1-16:0, 2-16:1), cell envelope, encoded by MSS4. model.S(600,1552) curated (PR #222)
- 1-phosphatidyl-1D-myo-inositol 4,5-bisphosphate (1-16:0, 2-16:1) + H2O -> 2 H+ + 1-phosphatidyl-1D-myo-inositol 4-phosphate (1-16:0, 2-16:1) + phosphate in the cytoplasm. PI 4,5-P2 phosphatase (1-16:0, 2-16:1), cell envelope, encoded by INP51 or INP52 or INP53. model.S(600,1866) curated (PR #222)
- 1-phosphatidyl-1D-myo-inositol 4-phosphate (1-16:0, 2-16:1) + H2O -> 2 H+ + 1-phosphatidyl-1D-myo-inositol (1-16:0, 2-16:1) + phosphate in the cytoplasm. PI 4-P phosphatase (1-16:0, 2-16:1), cell envelope, encoded by INP52 or INP53. model.S(600,1818) curated (PR #222)
- H+ + ATP + 1-phosphatidyl-1D-myo-inositol 4-phosphate (1-16:1, 2-16:1) -> ADP + 1-phosphatidyl-1D-myo-inositol 4,5-bisphosphate (1-16:1, 2-16:1) in the cytoplasm. PI 4-P 5-kinase (1-16:1, 2-16:1), cell envelope, encoded by MSS4. model.S(600,1553) curated (PR #222)
- 1-phosphatidyl-1D-myo-inositol 4,5-bisphosphate (1-16:1, 2-16:1) + H2O -> 2 H+ + 1-phosphatidyl-1D-myo-inositol 4-phosphate (1-16:1, 2-16:1) + phosphate in the cytoplasm. PI 4,5-P2 phosphatase (1-16:1, 2-16:1), cell envelope, encoded by INP51 or INP52 or INP53. model.S(600,1867) curated (PR #222)
- 1-phosphatidyl-1D-myo-inositol 4-phosphate (1-16:1, 2-16:1) + H2O -> 2 H+ + 1-phosphatidyl-1D-myo-inositol (1-16:1, 2-16:1) + phosphate in the cytoplasm. PI 4-P phosphatase (1-16:1, 2-16:1), cell envelope, encoded by INP52 or INP53. model.S(600,1819) curated (PR #222)
- H+ + ATP + 1-phosphatidyl-1D-myo-inositol 4-phosphate (1-18:0, 2-16:1) -> ADP + 1-phosphatidyl-1D-myo-inositol 4,5-bisphosphate (1-18:0, 2-16:1) in the cytoplasm. PI 4-P 5-kinase (1-18:0, 2-16:1), cell envelope, encoded by MSS4. model.S(600,1554) curated (PR #222)
- 1-phosphatidyl-1D-myo-inositol 4,5-bisphosphate (1-18:0, 2-16:1) + H2O -> 2 H+ + 1-phosphatidyl-1D-myo-inositol 4-phosphate (1-18:0, 2-16:1) + phosphate in the cytoplasm. PI 4,5-P2 phosphatase (1-18:0, 2-16:1), cell envelope, encoded by INP51 or INP52 or INP53. model.S(600,1868) curated (PR #222)
- 1-phosphatidyl-1D-myo-inositol 4-phosphate (1-18:0, 2-16:1) + H2O -> 2 H+ + 1-phosphatidyl-1D-myo-inositol (1-18:0, 2-16:1) + phosphate in the cytoplasm. PI 4-P phosphatase (1-18:0, 2-16:1), cell envelope, encoded by INP52 or INP53. model.S(600,1820) curated (PR #222)
- H+ + ATP + 1-phosphatidyl-1D-myo-inositol 4-phosphate (1-18:1, 2-16:1) -> ADP + 1-phosphatidyl-1D-myo-inositol 4,5-bisphosphate (1-18:1, 2-16:1) in the cytoplasm. PI 4-P 5-kinase (1-18:1, 2-16:1), cell envelope, encoded by MSS4. model.S(600,1555) curated (PR #222)
- 1-phosphatidyl-1D-myo-inositol 4,5-bisphosphate (1-18:1, 2-16:1) + H2O -> 2 H+ + 1-phosphatidyl-1D-myo-inositol 4-phosphate (1-18:1, 2-16:1) + phosphate in the cytoplasm. PI 4,5-P2 phosphatase (1-18:1, 2-16:1), cell envelope, encoded by INP51 or INP52 or INP53. model.S(600,1869) curated (PR #222)
- 1-phosphatidyl-1D-myo-inositol 4-phosphate (1-18:1, 2-16:1) + H2O -> 2 H+ + 1-phosphatidyl-1D-myo-inositol (1-18:1, 2-16:1) + phosphate in the cytoplasm. PI 4-P phosphatase (1-18:1, 2-16:1), cell envelope, encoded by INP52 or INP53. model.S(600,1821) curated (PR #222)
- H+ + ATP + 1-phosphatidyl-1D-myo-inositol 4-phosphate (1-16:0, 2-18:1) -> ADP + 1-phosphatidyl-1D-myo-inositol 4,5-bisphosphate (1-16:0, 2-18:1) in the cytoplasm. PI 4-P 5-kinase (1-16:0, 2-18:1), cell envelope, encoded by MSS4. model.S(600,1556) curated (PR #222)
- 1-phosphatidyl-1D-myo-inositol 4,5-bisphosphate (1-16:0, 2-18:1) + H2O -> 2 H+ + 1-phosphatidyl-1D-myo-inositol 4-phosphate (1-16:0, 2-18:1) + phosphate in the cytoplasm. PI 4,5-P2 phosphatase (1-16:0, 2-18:1), cell envelope, encoded by INP51 or INP52 or INP53. model.S(600,1870) curated (PR #222)
- 1-phosphatidyl-1D-myo-inositol 4-phosphate (1-16:0, 2-18:1) + H2O -> 2 H+ + 1-phosphatidyl-1D-myo-inositol (1-16:0, 2-18:1) + phosphate in the cytoplasm. PI 4-P phosphatase (1-16:0, 2-18:1), cell envelope, encoded by INP52 or INP53. model.S(600,1822) curated (PR #222)
- H+ + ATP + 1-phosphatidyl-1D-myo-inositol 4-phosphate (1-16:1, 2-18:1) -> ADP + 1-phosphatidyl-1D-myo-inositol 4,5-bisphosphate (1-16:1, 2-18:1) in the cytoplasm. PI 4-P 5-kinase (1-16:1, 2-18:1), cell envelope, encoded by MSS4. model.S(600,1557) curated (PR #222)
- 1-phosphatidyl-1D-myo-inositol 4,5-bisphosphate (1-16:1, 2-18:1) + H2O -> 2 H+ + 1-phosphatidyl-1D-myo-inositol 4-phosphate (1-16:1, 2-18:1) + phosphate in the cytoplasm. PI 4,5-P2 phosphatase (1-16:1, 2-18:1), cell envelope, encoded by INP51 or INP52 or INP53. model.S(600,1871) curated (PR #222)
- 1-phosphatidyl-1D-myo-inositol 4-phosphate (1-16:1, 2-18:1) + H2O -> 2 H+ + 1-phosphatidyl-1D-myo-inositol (1-16:1, 2-18:1) + phosphate in the cytoplasm. PI 4-P phosphatase (1-16:1, 2-18:1), cell envelope, encoded by INP52 or INP53. model.S(600,1823) curated (PR #222)
- H+ + ATP + 1-phosphatidyl-1D-myo-inositol 4-phosphate (1-18:0, 2-18:1) -> ADP + 1-phosphatidyl-1D-myo-inositol 4,5-bisphosphate (1-18:0, 2-18:1) in the cytoplasm. PI 4-P 5-kinase (1-18:0, 2-18:1), cell envelope, encoded by MSS4. model.S(600,1558) curated (PR #222)
- 1-phosphatidyl-1D-myo-inositol 4,5-bisphosphate (1-18:0, 2-18:1) + H2O -> 2 H+ + 1-phosphatidyl-1D-myo-inositol 4-phosphate (1-18:0, 2-18:1) + phosphate in the cytoplasm. PI 4,5-P2 phosphatase (1-18:0, 2-18:1), cell envelope, encoded by INP51 or INP52 or INP53. model.S(600,1872) curated (PR #222)
- 1-phosphatidyl-1D-myo-inositol 4-phosphate (1-18:0, 2-18:1) + H2O -> 2 H+ + 1-phosphatidyl-1D-myo-inositol (1-18:0, 2-18:1) + phosphate in the cytoplasm. PI 4-P phosphatase (1-18:0, 2-18:1), cell envelope, encoded by INP52 or INP53. model.S(600,1824) curated (PR #222)
- H+ + ATP + 1-phosphatidyl-1D-myo-inositol 4-phosphate (1-18:1, 2-18:1) -> ADP + 1-phosphatidyl-1D-myo-inositol 4,5-bisphosphate (1-18:1, 2-18:1) in the cytoplasm. PI 4-P 5-kinase (1-18:1, 2-18:1), cell envelope, encoded by MSS4. model.S(600,1559) curated (PR #222)
- 1-phosphatidyl-1D-myo-inositol 4,5-bisphosphate (1-18:1, 2-18:1) + H2O -> 2 H+ + 1-phosphatidyl-1D-myo-inositol 4-phosphate (1-18:1, 2-18:1) + phosphate in the cytoplasm. PI 4,5-P2 phosphatase (1-18:1, 2-18:1), cell envelope, encoded by INP51 or INP52 or INP53. model.S(600,1873) curated (PR #222)
- 1-phosphatidyl-1D-myo-inositol 4-phosphate (1-18:1, 2-18:1) + H2O -> 2 H+ + 1-phosphatidyl-1D-myo-inositol (1-18:1, 2-18:1) + phosphate in the cytoplasm. PI 4-P phosphatase (1-18:1, 2-18:1), cell envelope, encoded by INP52 or INP53. model.S(600,1825) curated (PR #222)

Subsystem: Inositol phosphate metabolism